allComparisonData (diCenzo-GC/Tn-Core): Glyoxylate and dicarboxylate metabolism
Organism: an organism or community that the file does not name
7 reactions and 5 genes.
The model file names no subsystems; reactions are grouped by the subsystem or pathway that their identifiers have in BiGG, VMH, KEGG or MetaCyc, so a group may be only a fragment of its pathway.

- NADP + (R)-3-Hydroxybutanoyl-CoA <=> H+ + NADPH + Acetoacetyl-CoA in the cytosol. 3 Hydroxybutanoyl CoA NADP oxidoreductase (EC 1.1.1.36), encoded by smc03878. PROTEIN_ASSOCIATION:phbB;KEGG_RID:R01977;PROTEIN_CLASS:1.1.1.36
- NAD + Glycerate <=> H+ + NADH + Tartronate semialdehyde in the cytosol. Glycerate NAD oxidoreductase (EC 1.1.1.60), encoded by smc00133. PROTEIN_ASSOCIATION:(smc00133 or smc00274 or smb20668 or glxR);KEGG_RID:R01745;PROTEIN_CLASS:1.1.1.60
- NADP + Glycerate <=> H+ + NADPH + Tartronate semialdehyde in the cytosol. Glycerate NADP oxidoreductase (EC 1.1.1.60), encoded by smc00133. PROTEIN_ASSOCIATION:(smc00133 or smc00274 or smb20668 or glxR);KEGG_RID:R01747;PROTEIN_CLASS:1.1.1.60
- 2 H2O2 => 2 H2O + O2 in the cytosol. hydrogen-peroxide:hydrogen-peroxide oxidoreductase (EC 1.11.1.21, 1.11.1.6), encoded by sma2379. PROTEIN_ASSOCIATION:(catC or katB or katA);KEGG_RID:R00009;PROTEIN_CLASS:1.11.1.6
- Isocitrate <=> Succinate + Glyoxalate in the cytosol. Isocitrate glyoxylate-lyase (EC 4.1.3.1), encoded by smc00768. PROTEIN_ASSOCIATION:aceA;KEGG_RID:R00479;PROTEIN_CLASS:4.1.3.1
- NAD + Glycolate <=> H+ + NADH + Glyoxalate in the cytosol. Glycolate:NAD+ oxidoreductase (EC 1.1.1.26, 1.1.1.29, 1.1.99.14), encoded by smc02849 and (smc02849). PROTEIN_ASSOCIATION:(smc02849 and (smc00340 or sma2137 or smc02849 or smc01943 or smb20535));KEGG_RID:R00717;PROTEIN_CLASS:1.1.1.29
- H2O + NAD + Glycolaldehyde => 2 H+ + NADH + Glycolate in the cytosol. glycolaldehyde:NAD+ oxidoreductase (EC 1.2.1.21), encoded by unknown gene. PROTEIN_ASSOCIATION:Unknown;KEGG_RID:R01333;PROTEIN_CLASS:1.2.1.21